Pathway: Metabolic pathways - Pteronotus mesoamericanus (Parnell's mustached bat) (part 9 of 14)
KEGG pathway ppam01100
Organism: Pteronotus mesoamericanus (Parnell's mustached bat) (Eukaryotes > Animals > Mammals > Chiroptera)
The steps and any description are KEGG's general ones. This genome's genes are matched to them by orthology.

[Further reactions]
* P1,P4-Bis(5'-adenosyl)tetraphosphate <=> ATP. P1,P4-Bis(5'-adenosyl)tetraphosphate + H2O <=> ATP + AMP (R00184, EC 3.6.1.17). Catalysed by bis(5'-nucleosidyl)-tetraphosphatase: NUDT2 (129078392).
* ATP <=> AMP. ATP + H2O <=> AMP + Diphosphate (R00087, EC 3.6.1.9). Catalysed by ectonucleotide pyrophosphatase/phosphodiesterase family member 1/3: ENPP3, ENPP1.
* ATP <=> 3',5'-Cyclic AMP. ATP <=> 3',5'-Cyclic AMP + Diphosphate (R00089, EC 4.6.1.1). Catalysed by adenylate cyclase 1: ADCY1; adenylate cyclase 2: ADCY2; adenylate cyclase 3: ADCY3; adenylate cyclase 4: ADCY4; adenylate cyclase 5: ADCY5; adenylate cyclase 6: ADCY6; adenylate cyclase 7: ADCY7; adenylate cyclase 8: ADCY8; adenylate cyclase 9: ADCY9; adenylate cyclase 10: 129067027, ADCY10.
* 3',5'-Cyclic AMP <=> AMP. 3',5'-Cyclic AMP + H2O <=> AMP (R00191, EC 3.1.4.17, 3.1.4.53). Catalysed by cAMP-specific phosphodiesterase 4: PDE4A (129061512), PDE4B (129071182), PDE4D (129074562), PDE4C (129074844); cGMP-inhibited 3',5'-cyclic phosphodiesterase B: PDE3B; dual 3',5'-cyclic-AMP and -GMP phosphodiesterase 11: PDE11A; calcium/calmodulin-dependent 3',5'-cyclic nucleotide phosphodiesterase: PDE1A, PDE1C, PDE1B; cGMP-dependent 3',5'-cyclic phosphodiesterase: PDE2A; high affinity cAMP-specific 3',5'-cyclic phosphodiesterase 7: PDE7B (129067796), PDE7A (129084173); high affinity cAMP-specific and IBMX-insensitive 3',5'-cyclic phosphodiesterase 8: PDE8B (129074629), PDE8A (129083321); cAMP and cAMP-inhibited cGMP 3',5'-cyclic phosphodiesterase 10: PDE10A; cGMP-inhibited 3',5'-cyclic phosphodiesterase A: PDE3A.
* dATP <=> dADP. dATP + Pyruvate <=> dADP + Phosphoenolpyruvate (R01138, EC 2.7.1.40). Catalysed by pyruvate kinase: PKM, 129078498, 129079822; pyruvate kinase isozymes R/L: PKLR.
* dADP <=> dAMP. ATP + dAMP <=> ADP + dADP (R01547, EC 2.7.4.3). Catalysed by adenylate kinase: AK5, AK7, AK2, AK4, AK8, AK1; adenylate kinase: AK6; adenylate/nucleoside-diphosphate kinase: AK9.
* dAMP <=> Deoxyadenosine. dAMP + H2O <=> Deoxyadenosine + Orthophosphate (R02088, EC 3.1.3.5, 3.1.3.89). Catalysed by 5'-nucleotidase: NT5C1B, NT5M, NT5C1A, NT5C2, NT5C; 5'-deoxynucleotidase: HDDC2; 5'-nucleotidase: NT5E.
* Deoxyadenosine <=> Deoxyinosine. Deoxyadenosine + H2O <=> Deoxyinosine + Ammonia (R02556, EC 3.5.4.4). Catalysed by adenosine deaminase: ADA; adenosine deaminase CECR1: ADA2.
* Deoxyadenosine <=> Adenine. Deoxyadenosine + Orthophosphate <=> Adenine + 2-Deoxy-D-ribose 1-phosphate (R02557, EC 2.4.2.1). Catalysed by purine-nucleoside phosphorylase: PNP.
* dAMP <=> Deoxyadenosine. ATP + Deoxyadenosine <=> ADP + dAMP (R02089, EC 2.7.1.76). Catalysed by deoxycitidine/deoxyadenosine/deoxyguanosine kinase: DCK.
* Hydrogen sulfide <=> S-Sulfanylglutathione. Hydrogen sulfide + Glutathione + Quinone <=> S-Sulfanylglutathione + Hydroquinone (R11929, EC 1.8.5.8). Catalysed by eukaryotic sulfide quinone oxidoreductase: SQOR (129064274).
* S-Sulfanylglutathione <=> Sulfite. S-Sulfanylglutathione + Oxygen + H2O <=> Glutathione + Sulfite (R08678, EC 1.13.11.18). Catalysed by sulfur dioxygenase: ETHE1 (129082829).
* Cob(I)yrinate a,c diamide <=> Adenosyl cobyrinate a,c diamide. Cob(I)yrinate a,c diamide + ATP <=> Adenosyl cobyrinate a,c diamide + Triphosphate (R05220, EC 2.5.1.17). Catalysed by cob(I)alamin adenosyltransferase: MMAB.
* 1-(5'-Phosphoribosyl)-5-amino-4-imidazolecarboxamide <=> 5-Amino-4-imidazolecarboxyamide. 1-(5'-Phosphoribosyl)-5-amino-4-imidazolecarboxamide + Diphosphate <=> 5-Amino-4-imidazolecarboxyamide + 5-Phospho-alpha-D-ribose 1-diphosphate (R04378, EC 2.4.2.7). Catalysed by adenine phosphoribosyltransferase: APRT.
* Hypoxanthine <=> Deoxyinosine. Deoxyinosine + Orthophosphate <=> Hypoxanthine + 2-Deoxy-D-ribose 1-phosphate (R02748, EC 2.4.2.1). Catalysed by purine-nucleoside phosphorylase: PNP.
* IMP <=> Hypoxanthine. IMP + Diphosphate <=> Hypoxanthine + 5-Phospho-alpha-D-ribose 1-diphosphate (R01132, EC 2.4.2.8). Catalysed by hypoxanthine phosphoribosyltransferase: HPRT1.
* IMP <=> GMP. IMP + Ammonia + NADP+ <=> GMP + NADPH + H+ (R01134, EC 1.7.1.7). Catalysed by GMP reductase: GMPR2 (129074160), GMPR (129085490).
* Dimethylallyl diphosphate <=> tRNA containing 6-isopentenyladenosine. Dimethylallyl diphosphate + tRNA adenine <=> Diphosphate + tRNA containing 6-isopentenyladenosine (R01122, EC 2.5.1.75). Catalysed by tRNA dimethylallyltransferase: TRIT1 (129069339).
* 3-Methyl-2-oxobutanoic acid <=> [Dihydrolipoyllysine-residue (2-methylpropanoyl)transferase] S-(2-methylpropanoyl)dihydrolipoyllysine. 3-Methyl-2-oxobutanoic acid + Enzyme N6-(lipoyl)lysine <=> [Dihydrolipoyllysine-residue (2-methylpropanoyl)transferase] S-(2-methylpropanoyl)dihydrolipoyllysine + CO2 (R01701, EC 1.2.4.4). Catalysed by 2-oxoisovalerate dehydrogenase E1 component subunit alpha: BCKDHA; 2-oxoisovalerate dehydrogenase E1 component subunit beta: BCKDHB.
* 2-Oxobutanoate <=> 2-(alpha-Hydroxypropyl)thiamine diphosphate. 2-Oxobutanoate + Thiamin diphosphate <=> 2-(alpha-Hydroxypropyl)thiamine diphosphate + CO2 (R10996, EC 1.2.4.4). Catalysed by 2-oxoisovalerate dehydrogenase E1 component subunit alpha: BCKDHA; 2-oxoisovalerate dehydrogenase E1 component subunit beta: BCKDHB.
* 2-(alpha-Hydroxypropyl)thiamine diphosphate <=> Enzyme N6-(S-propyldihydrolipoyl)lysine. 2-(alpha-Hydroxypropyl)thiamine diphosphate + Enzyme N6-(lipoyl)lysine <=> Enzyme N6-(S-propyldihydrolipoyl)lysine + Thiamin diphosphate (R10997, EC 1.2.4.4). Catalysed by 2-oxoisovalerate dehydrogenase E1 component subunit alpha: BCKDHA; 2-oxoisovalerate dehydrogenase E1 component subunit beta: BCKDHB.
* (S)-3-Methyl-2-oxopentanoic acid <=> [Dihydrolipoyllysine-residue (2-methylpropanoyl)transferase] S-(2-methylbutanoyl)dihydrolipoyllysine. (S)-3-Methyl-2-oxopentanoic acid + Enzyme N6-(lipoyl)lysine <=> [Dihydrolipoyllysine-residue (2-methylpropanoyl)transferase] S-(2-methylbutanoyl)dihydrolipoyllysine + CO2 (R04225, EC 1.2.4.4). Catalysed by 2-oxoisovalerate dehydrogenase E1 component subunit alpha: BCKDHA; 2-oxoisovalerate dehydrogenase E1 component subunit beta: BCKDHB.
* (S)-2-Methylbutanoyl-CoA <=> [Dihydrolipoyllysine-residue (2-methylpropanoyl)transferase] S-(2-methylbutanoyl)dihydrolipoyllysine. (S)-2-Methylbutanoyl-CoA + Enzyme N6-(dihydrolipoyl)lysine <=> CoA + [Dihydrolipoyllysine-residue (2-methylpropanoyl)transferase] S-(2-methylbutanoyl)dihydrolipoyllysine (R03174, EC 2.3.1.168). Catalysed by 2-oxoisovalerate dehydrogenase E2 component (dihydrolipoyl transacylase): DBT.
* D-Fructose <=> D-Fructose 6-phosphate. ATP + D-Fructose <=> ADP + D-Fructose 6-phosphate (R00760, EC 2.7.1.1). Catalysed by hexokinase: HK3, HKDC1, HK1, HK2.
* D-Fructose <=> D-Fructose 1-phosphate. ATP + D-Fructose <=> ADP + D-Fructose 1-phosphate (R00866, EC 2.7.1.3). Catalysed by ketohexokinase: KHK (129067035).
* D-Fructose 1-phosphate <=> Glycerone phosphate. D-Fructose 1-phosphate <=> Glycerone phosphate + D-Glyceraldehyde (R02568, EC 4.1.2.13). Catalysed by fructose-bisphosphate aldolase, class I: ALDOC, ALDOA, ALDOB.
* alpha-D-Glucose <=> beta-D-Glucose (R01602, EC 5.1.3.3). Catalysed by aldose 1-epimerase: GALM.
* beta-D-Glucose <=> beta-D-Glucose 6-phosphate. ATP + beta-D-Glucose <=> ADP + beta-D-Glucose 6-phosphate (R01600, EC 2.7.1.1, 2.7.1.2). Catalysed by hexokinase: HK3, HKDC1, HK1, HK2; glucokinase: GCK.
* beta-D-Glucose <=> beta-D-Glucose 6-phosphate. beta-D-Glucose + ADP <=> beta-D-Glucose 6-phosphate + AMP (R09086, EC 2.7.1.147). Catalysed by ADP-dependent glucokinase: ADPGK.
* alpha-D-Glucose <=> Dextrin. Dextrin + H2O <=> D-Glucose + Dextrin (R01791, EC 3.2.1.10, 3.2.1.3). Catalysed by sucrase-isomaltase: SI (129073206); maltase-glucoamylase: MGAM2 (129063250), MGAM (129063475).
* alpha-D-Glucose 6-phosphate <=> alpha-D-Glucose. alpha-D-Glucose 6-phosphate + H2O <=> alpha-D-Glucose + Orthophosphate (R01788, EC 3.1.3.9). Catalysed by glucose-6-phosphatase: G6PC2 (129061695), G6PC3 (129086656), G6PC1 (129086886).
* (Man)1 (Ser/Thr)1 <=> (GlcNAc)1 (Man)1 (Ser/Thr)1. UDP-N-acetyl-D-glucosamine + G13027 <=> UDP + G13026 (R07619, EC 2.4.1.-). Catalysed by beta-1,2-N-acetylglucosaminyltransferase: POMGNT1 (129069410).
* (GlcNAc)1 (Man)1 (Ser/Thr)1 <=> (GlcNAc)2 (Man)1 (Ser/Thr)1. UDP-N-acetyl-D-glucosamine + G13026 <=> UDP + G13028 (R07621, EC 2.4.1.-). Catalysed by mannosyl alpha-1,6-glycoprotein beta-1,6-N-acetyl-glucosaminyltransferase, isozyme B: MGAT5B.
* CTP <=> CMP. CTP + H2O <=> CMP + Diphosphate (R00515, EC 3.6.1.9, 3.6.1.-). Catalysed by ectonucleotide pyrophosphatase/phosphodiesterase family member 1/3: ENPP3, ENPP1; putative bifunctional nucleoside triphosphate pyrophosphatase / methyltransferase: ASMTL (129079752).
* CMP <=> Cytidine. CMP + H2O <=> Cytidine + Orthophosphate (R00511, EC 3.1.3.5, 3.1.3.91). Catalysed by 5'-nucleotidase: NT5C1B, NT5M, NT5C1A, NT5C2, NT5C; 5'-nucleotidase: NT5E; 7-methylguanosine nucleotidase: NT5C3A (129068899), NT5C3B (129086961).
* Cytidine <=> Uridine. Cytidine + H2O <=> Uridine + Ammonia (R01878, EC 3.5.4.5). Catalysed by cytidine deaminase: CDA (129068964).
* Malonate <=> Malonyl-CoA. ATP + Malonate + CoA <=> AMP + Diphosphate + Malonyl-CoA (R12300, EC 6.2.1.76, 6.2.1.-). Catalysed by malonyl-CoA/methylmalonyl-CoA synthetase: ACSF3.
* CMP <=> Cytidine. ATP + Cytidine <=> ADP + CMP (R00513, EC 2.7.1.48). Catalysed by uridine kinase: UCKL1 (129073849), 129075525, UCK1 (129079567), UCK2 (129081913).
* CMP <=> Cytidine. UTP + Cytidine <=> UDP + CMP (R00516). Catalysed by uridine kinase: UCKL1, 129075525, UCK1, UCK2.
* CMP <=> Cytidine. GTP + Cytidine <=> GDP + CMP (R00517, EC 2.7.1.48). Catalysed by uridine kinase: UCKL1, 129075525, UCK1, UCK2.
* CMP <=> Cytidine. dATP + Cytidine <=> dADP + CMP (R01548). Catalysed by uridine kinase: UCKL1, 129075525, UCK1, UCK2.
* CMP <=> Cytidine. dGTP + Cytidine <=> dGDP + CMP (R02091). Catalysed by uridine kinase: UCKL1, 129075525, UCK1, UCK2.
* CMP <=> Cytidine. dCTP + Cytidine <=> dCDP + CMP (R02371). Catalysed by uridine kinase: UCKL1, 129075525, UCK1, UCK2.
* CMP <=> Cytidine. dUTP + Cytidine <=> dUDP + CMP (R02372). Catalysed by uridine kinase: UCKL1, 129075525, UCK1, UCK2.
* CTP <=> CDP. CTP + H2O <=> CDP + Orthophosphate (R00569, EC 3.6.1.5). Catalysed by apyrase: ENTPD1, ENTPD8, ENTPD3.
* CDP <=> CMP. ATP + CMP <=> ADP + CDP (R00512, EC 2.7.4.14). Catalysed by UMP-CMP kinase: CMPK1; UMP-CMP kinase 2, mitochondrial: CMPK2.
* CDP <=> CMP. CDP + H2O <=> CMP + Orthophosphate (R00514, EC 3.6.1.5). Catalysed by apyrase: ENTPD1, ENTPD8, ENTPD3.
* dCTP <=> dCMP. dCTP + H2O <=> dCMP + Diphosphate (R01668, EC 3.6.1.12). Catalysed by dCTP diphosphatase: DCTPP1 (129078046).
* UTP <=> UDP. UTP + H2O <=> UDP + Orthophosphate (R00159, EC 3.6.1.5). Catalysed by apyrase: ENTPD1, ENTPD8, ENTPD3.
* dUDP <=> dUMP. ATP + dUMP <=> ADP + dUDP (R02098, EC 2.7.4.9). Catalysed by dTMP kinase: DTYMK.
* dUMP <=> dCMP. dCMP + H2O <=> dUMP + Ammonia (R01663, EC 3.5.4.12). Catalysed by dCMP deaminase: DCTD (129064708).
* L-Lysine + Biotin <=> Biocytin. Biocytin + H2O <=> Biotin + L-Lysine (R01077, EC 3.5.1.12). Catalysed by biotinidase: BTD (129088234).
* D-Proline <=> 1-Pyrroline-2-carboxylate. D-Proline + Oxygen <=> 1-Pyrroline-2-carboxylate + Hydrogen peroxide (R02894, EC 1.4.3.3). Catalysed by D-amino-acid oxidase: DAO.
* Cadaverine <=> 5-Aminopentanal. Cadaverine + H2O + Oxygen <=> 5-Aminopentanal + Ammonia + Hydrogen peroxide (R06740, EC 1.4.3.21). Catalysed by primary-amine oxidase: AOC3 (129087060), AOC2 (129087077).
* (S)-2,3,4,5-Tetrahydropyridine-2-carboxylate <=> L-Pipecolate. L-Pipecolate + Oxygen <=> (S)-2,3,4,5-Tetrahydropyridine-2-carboxylate + Hydrogen peroxide (R02204, EC 1.5.3.7). Catalysed by sarcosine oxidase / L-pipecolate oxidase: PIPOX.
* L-Serine <=> D-Serine (R00589, EC 5.1.1.18). Catalysed by serine racemase: SRR (129070363).
* L-Serine <=> Dehydroalanine. L-Serine <=> Dehydroalanine + H2O (R00590, EC 4.3.1.17). Catalysed by L-serine/L-threonine ammonia-lyase: SDS, SDSL.
* L-Serine <=> L-Cysteine. L-Serine + Hydrogen sulfide <=> L-Cysteine + H2O (R00891, EC 4.2.1.22). Catalysed by cystathionine beta-synthase: CBS.
* L-Serine <=> 5,10-Methylenetetrahydromethanopterin. L-Serine + 5,6,7,8-Tetrahydromethanopterin <=> 5,10-Methylenetetrahydromethanopterin + Glycine + H2O (R09099, EC 2.1.2.1). Catalysed by glycine hydroxymethyltransferase: SHMT1, SHMT2.
* Chitin <=> N-Acetyl-D-glucosamine. Chitin + H2O <=> N-Acetyl-D-glucosamine + Chitin (R01206, EC 3.2.1.14). Catalysed by chitinase: 129063664, CHIA (129063727), 129063967, CHIT1 (129080274).
* N-Acetyl-D-glucosamine <=> N-Acetyl-D-mannosamine (R01207, EC 5.1.3.8). Catalysed by N-acylglucosamine 2-epimerase: RENBP (129074337).
* Chitin <=> Chitobiose. Chitin + H2O <=> Chitobiose + Chitin (R02334, EC 3.2.1.14). Catalysed by chitinase: 129063664, CHIA, 129063967, CHIT1.
* Chitobiose <=> N-Acetyl-D-glucosamine. Chitobiose + H2O <=> 2 N-Acetyl-D-glucosamine (R00022, EC 3.2.1.52). Catalysed by hexosaminidase: HEXA, HEXB.
* Uroporphyrinogen I <=> Coproporphyrinogen I. Uroporphyrinogen I <=> Coproporphyrinogen I + 4 CO2 (R04972, EC 4.1.1.37). Catalysed by uroporphyrinogen decarboxylase: UROD.
* Heme <=> Biliverdin. Heme + 3 [Reduced NADPH---hemoprotein reductase] + 3 Oxygen <=> Biliverdin + CO + Fe2+ + 3 [Oxidized NADPH---hemoprotein reductase] + 3 H2O (R00311, EC 1.14.14.18). Catalysed by heme oxygenase 1: HMOX1 (129071260); heme oxygenase 2: HMOX2 (129083654).
* Heme <=> Cytochrome c. Cytochrome c <=> Apocytochrome c + Heme (R02480, EC 4.4.1.17). Catalysed by cytochrome c heme-lyase: 129076896.
* Heme <=> Heme O. Heme + H2O + trans,trans-Farnesyl diphosphate <=> Heme O + Diphosphate (R07411, EC 2.5.1.141). Catalysed by heme o synthase: 129068792.
* Heme O <=> Heme A. Heme O + H2O + 2 Acceptor <=> Heme A + 2 Reduced acceptor (R07412, EC 1.17.99.9). Catalysed by heme a synthase: COX15 (129077103).
* L-Proline <=> Hydroxyproline. L-Proline + 2-Oxoglutarate + Oxygen <=> Hydroxyproline + Succinate + CO2 (R01252, EC 1.14.11.2). Catalysed by prolyl 4-hydroxylase: P4HA2 (129066699), P4HA1 (129069887), P4HA3 (129072630).
* Hydroxyproline <=> L-1-Pyrroline-3-hydroxy-5-carboxylate. Hydroxyproline + NAD+ <=> L-1-Pyrroline-3-hydroxy-5-carboxylate + NADH + H+ (R03291, EC 1.5.1.2). Catalysed by pyrroline-5-carboxylate reductase: PYCR2, PYCR3, PYCR1.
* Hydroxyproline <=> L-1-Pyrroline-3-hydroxy-5-carboxylate. Hydroxyproline + NADP+ <=> L-1-Pyrroline-3-hydroxy-5-carboxylate + NADPH + H+ (R03293, EC 1.5.1.2). Catalysed by pyrroline-5-carboxylate reductase: PYCR2, PYCR3, PYCR1.
* Hydroxyproline <=> L-1-Pyrroline-3-hydroxy-5-carboxylate. Hydroxyproline + Quinone <=> L-1-Pyrroline-3-hydroxy-5-carboxylate + Hydroquinone (R03295, EC 1.5.5.3). Catalysed by hydroxyproline dehydrogenase: PRODH2 (129083102).
* alpha-D-Ribose 1-phosphate <=> D-Ribose 5-phosphate (R01057, EC 5.4.2.2, 5.4.2.7). Catalysed by phosphoglucomutase: PGM1, 129082189; phosphoglucomutase / phosphopentomutase: PGM2.
* UMP <=> UTP. UTP + H2O <=> UMP + Diphosphate (R00662, EC 3.6.1.9, 3.6.1.-). Catalysed by ectonucleotide pyrophosphatase/phosphodiesterase family member 1/3: ENPP3, ENPP1; putative bifunctional nucleoside triphosphate pyrophosphatase / methyltransferase: ASMTL.
* UMP <=> Uridine. UMP + H2O <=> Uridine + Orthophosphate (R00963, EC 3.1.3.5). Catalysed by 5'-nucleotidase: NT5C1B, NT5M, NT5C1A, NT5C2, NT5C; 5'-nucleotidase: NT5E.
* UMP <=> Uridine. UTP + Uridine <=> UDP + UMP (R00967). Catalysed by uridine kinase: UCKL1, 129075525, UCK1, UCK2.
* UMP <=> Uridine. GTP + Uridine <=> GDP + UMP (R00968, EC 2.7.1.48). Catalysed by uridine kinase: UCKL1, 129075525, UCK1, UCK2.
* UMP <=> Uridine. ITP + Uridine <=> IDP + UMP (R00970). Catalysed by uridine kinase: UCKL1, 129075525, UCK1, UCK2.
* UMP <=> Uridine. dGTP + Uridine <=> dGDP + UMP (R01880). Catalysed by uridine kinase: UCKL1, 129075525, UCK1, UCK2.
* UMP <=> Uridine. dTTP + Uridine <=> dTDP + UMP (R02097). Catalysed by uridine kinase: UCKL1, 129075525, UCK1, UCK2.
* UMP <=> Uridine. dCTP + Uridine <=> dCDP + UMP (R02327). Catalysed by uridine kinase: UCKL1, 129075525, UCK1, UCK2.
* UMP <=> Uridine. dUTP + Uridine <=> dUDP + UMP (R02332). Catalysed by uridine kinase: UCKL1, 129075525, UCK1, UCK2.
* Riboflavin <=> FMN. FMN + H2O <=> Riboflavin + Orthophosphate (R00548, EC 3.1.3.2). Catalysed by tartrate-resistant acid phosphatase type 5: ACP5 (129061570); low molecular weight phosphotyrosine protein phosphatase: ACP1; lysosomal acid phosphatase: ACP2 (129081433).
* FAD <=> FMN. FAD + H2O <=> AMP + FMN (R00160, EC 3.6.1.9). Catalysed by ectonucleotide pyrophosphatase/phosphodiesterase family member 1/3: ENPP3, ENPP1.
* Thiamin diphosphate <=> Thiamin monophosphate. Thiamin diphosphate + H2O <=> Thiamin monophosphate + Orthophosphate (R00615, EC 3.6.1.15). Catalysed by nucleoside-triphosphatase: NTPCR.
* Thiamin diphosphate <=> Thiamin triphosphate. Thiamin triphosphate + H2O <=> Thiamin diphosphate + Orthophosphate (R00618, EC 3.6.1.28). Catalysed by thiamine-triphosphatase: THTPA (129074146).
* Thiamin diphosphate <=> Thiamin triphosphate. Thiamin diphosphate + ADP <=> Thiamin triphosphate + AMP (R11319, EC 2.7.4.3). Catalysed by adenylate kinase: AK5, AK7, AK2, AK4, AK8, AK1.
* 1-Phosphatidyl-D-myo-inositol <=> Inositol 1-phosphate. 1-Phosphatidyl-D-myo-inositol + H2O <=> Inositol 1-phosphate + 1,2-Diacyl-sn-glycerol (R03332, EC 3.1.4.11). Catalysed by phosphatidylinositol phospholipase C, gamma-1: PLCG1; phosphatidylinositol phospholipase C, delta: PLCD4, PLCD3, PLCD1; phosphatidylinositol phospholipase C, beta: PLCB2, PLCB3, PLCB4, PLCB1; phosphatidylinositol phospholipase C, gamma-2: PLCG2; phosphatidylinositol phospholipase C, epsilon: PLCE1; phosphatidylinositol phospholipase C, zeta: PLCZ1; phosphatidylinositol phospholipase C, eta: PLCH1, PLCH2.
* Inositol 1-phosphate <=> myo-Inositol. Inositol 1-phosphate + H2O <=> myo-Inositol + Orthophosphate (R01185, EC 3.1.3.25). Catalysed by myo-inositol-1(or 4)-monophosphatase: IMPA2, IMPA1.
* myo-Inositol + CDP-diacylglycerol <=> 1-Phosphatidyl-D-myo-inositol. CDP-diacylglycerol + myo-Inositol <=> CMP + 1-Phosphatidyl-D-myo-inositol (R01802, EC 2.7.8.11). Catalysed by CDP-diacylglycerol--inositol 3-phosphatidyltransferase: CDIPT (129078059).
* 1-Phosphatidyl-D-myo-inositol <=> 1-Phosphatidyl-1D-myo-inositol 3-phosphate. ATP + 1-Phosphatidyl-D-myo-inositol <=> ADP + 1-Phosphatidyl-1D-myo-inositol 3-phosphate (R03362, EC 2.7.1.137, 2.7.1.154). Catalysed by phosphatidylinositol 3-kinase: PIK3C3 (129078690); phosphatidylinositol-4-phosphate 3-kinase: PIK3C2B (129062335), PIK3C2A (129080532), PIK3C2G (129084992).
* 1-Phosphatidyl-D-myo-inositol <=> 1-Phosphatidyl-1D-myo-inositol 3-phosphate. 1-Phosphatidyl-1D-myo-inositol 3-phosphate + H2O <=> 1-Phosphatidyl-D-myo-inositol + Orthophosphate (R03363, EC 3.1.3.64, 3.1.3.67). Catalysed by myotubularin: MTM1 (129077408); phosphatidylinositol-3,4,5-trisphosphate 3-phosphatase and dual-specificity protein phosphatase PTEN: PTEN (129069750).
* 1-Phosphatidyl-D-myo-inositol <=> 1-Phosphatidyl-1D-myo-inositol 4-phosphate. 1-Phosphatidyl-1D-myo-inositol 4-phosphate + H2O <=> 1-Phosphatidyl-D-myo-inositol + Orthophosphate (R11680, EC 3.1.3.-). Catalysed by phosphatidylinositol 4-phosphatase: SACM1L (129087754); phosphatidylinositol 4-phosphatase: INPP5F (129077217).
* 1-Phosphatidyl-1D-myo-inositol 4-phosphate <=> 1-Phosphatidyl-D-myo-inositol 4,5-bisphosphate. 1-Phosphatidyl-D-myo-inositol 4,5-bisphosphate + H2O <=> 1-Phosphatidyl-1D-myo-inositol 4-phosphate + Orthophosphate (R04404, EC 3.1.3.36). Catalysed by inositol polyphosphate 5-phosphatase INPP5B/F: INPP5B (129069321), OCRL (129073361); inositol polyphosphate 5-phosphatase INPP5E: INPP5E (129079548); synaptojanin: SYNJ2 (129067876), SYNJ1 (129074166).
* 1-Phosphatidyl-1D-myo-inositol 4-phosphate <=> 1-Phosphatidyl-1D-myo-inositol 3,4-bisphosphate. ATP + 1-Phosphatidyl-1D-myo-inositol 4-phosphate <=> ADP + 1-Phosphatidyl-1D-myo-inositol 3,4-bisphosphate (R05795, EC 2.7.1.154). Catalysed by phosphatidylinositol-4-phosphate 3-kinase: PIK3C2B, PIK3C2A, PIK3C2G.
* 1-Phosphatidyl-1D-myo-inositol 3,4-bisphosphate <=> 1-Phosphatidyl-1D-myo-inositol 3-phosphate. 1-Phosphatidyl-1D-myo-inositol 3,4-bisphosphate + H2O <=> 1-Phosphatidyl-1D-myo-inositol 3-phosphate + Orthophosphate (R07299, EC 3.1.3.66). Catalysed by inositol polyphosphate-4-phosphatase: INPP4B, INPP4A.
* (GlcN)1 (Ino-P)1 <=> 6-(alpha-D-glucosaminyl)-1D-myo-inositol. G00144 + H2O <=> 6-(alpha-D-glucosaminyl)-1D-myo-inositol + Phosphatidate (R06623, EC 3.1.4.50). Catalysed by glycosylphosphatidylinositol phospholipase D: GPLD1 (129063916).
* (GlcN)1 (Ino(acyl)-P)1 (Man)3 (EtN)1 (P)1 <=> (GlcN)1 (Ino(acyl)-P)1 (Man)4 (EtN)1 (P)1. Dolichyl phosphate D-mannose + G00149 <=> Dolichyl phosphate + G00140 (R07129, EC 2.4.1.-). Catalysed by GPI mannosyltransferase 4: PIGZ (129071692).
* (GlcN)1 (Ino(acyl)-P)1 (Man)4 (EtN)1 (P)1 <=> (GlcN)1 (Ino(acyl)-P)1 (Man)4 (EtN)2 (P)2. Phosphatidylethanolamine + G00140 <=> 1,2-Diacyl-sn-glycerol + G00141 (R05923, EC 2.7.-.-). Catalysed by GPI ethanolamine phosphate transferase 2/3 subunit F: PIGF; GPI ethanolamine phosphate transferase 3 subunit O: PIGO.
* (GlcN)1 (Ino(acyl)-P)1 (Man)4 (EtN)2 (P)2 <=> (GlcN)1 (Ino(acyl)-P)1 (Man)4 (EtN)3 (P)3. Phosphatidylethanolamine + G00141 <=> 1,2-Diacyl-sn-glycerol + G00151 (R05924, EC 2.7.-.-). Catalysed by GPI ethanolamine phosphate transferase 2/3 subunit F: PIGF; ethanolamine phosphate transferase 2 subunit G: PIGG.
* Menaquinone <=> Menaquinol. Menaquinone + H+ + NADH <=> Menaquinol + NAD+ (R02964, EC 1.6.5.2). Catalysed by NAD(P)H dehydrogenase (quinone): NQO1 (129075232).
* 2-Polyprenyl-6-methoxyphenol <=> 2-Polyprenyl-6-methoxy-1,4-benzoquinone. 2-Polyprenyl-6-methoxyphenol + Oxygen <=> 2-Polyprenyl-6-methoxy-1,4-benzoquinone + H2O (R08773, EC 1.14.13.-). Catalysed by 4-hydroxy-3-polyprenylbenzoate 5-hydroxylase / 2-methoxy-6-polyprenylphenol 4-hydroxylase: COQ6.
* 2-Polyprenyl-6-methoxy-1,4-benzoquinone <=> 2-Polyprenyl-3-methyl-6-methoxy-1,4-benzoquinone. 2-Polyprenyl-6-methoxy-1,4-benzoquinone + S-Adenosyl-L-methionine <=> 2-Polyprenyl-3-methyl-6-methoxy-1,4-benzoquinone + S-Adenosyl-L-homocysteine (R08774). Catalysed by 2-methoxy-6-polyprenyl-1,4-benzoquinol methylase: COQ5.
* 2-Polyprenyl-3-methyl-6-methoxy-1,4-benzoquinone <=> 2-Polyprenyl-3-methyl-5-hydroxy-6-methoxy-1,4-benzoquinone. 2-Polyprenyl-3-methyl-6-methoxy-1,4-benzoquinone + Reduced acceptor + Oxygen <=> 2-Polyprenyl-3-methyl-5-hydroxy-6-methoxy-1,4-benzoquinone + Acceptor + H2O (R08775, EC 1.14.13.-). Catalysed by 3-demethoxyubiquinol 3-hydroxylase: COQ7.
* L-Homocysteine <=> L-Methionine. S-Methyl-L-methionine + L-Homocysteine <=> 2 L-Methionine (R11063, EC 2.1.1.10). Catalysed by homocysteine S-methyltransferase: BHMT2 (129074638).
* UDP-glucose <=> D-Glucose 1-phosphate. UDP-glucose + H2O <=> UMP + D-Glucose 1-phosphate (R00287, EC 3.6.1.9). Catalysed by ectonucleotide pyrophosphatase/phosphodiesterase family member 1/3: ENPP3, ENPP1.
* Sucrose <=> D-Glucose + D-Fructose. Sucrose + H2O <=> D-Fructose + D-Glucose (R00801, EC 3.2.1.10, 3.2.1.20, 3.2.1.48). Catalysed by sucrase-isomaltase: SI; maltase-glucoamylase: MGAM2, MGAM; lysosomal alpha-glucosidase: GAA (129086469); neutral alpha-glucosidase C: GANC (129064325).
* D-Glucose 1-phosphate <=> alpha-D-Glucose 1,6-bisphosphate. 3-Phospho-D-glyceroyl phosphate + D-Glucose 1-phosphate <=> 3-Phospho-D-glycerate + alpha-D-Glucose 1,6-bisphosphate (R01660, EC 2.7.1.106). Catalysed by glucose-1,6-bisphosphate synthase: PGM2L1 (129072746).
* alpha,alpha-Trehalose <=> D-Glucose. alpha,alpha-Trehalose + H2O <=> 2 D-Glucose (R00010, EC 3.2.1.28). Catalysed by alpha,alpha-trehalase: TREH (129085937).
* Cellobiose <=> D-Glucose. Cellobiose + H2O <=> 2 D-Glucose (R00306, EC 3.2.1.21). Catalysed by beta-glucosidase: 129077696.
* Cellodextrin <=> Cellobiose. Cellodextrin + (n-2) H2O <=> (n-2) D-Glucose + Cellobiose (R02887, EC 3.2.1.21). Catalysed by beta-glucosidase: 129077696.
* beta-D-Glucoside <=> D-Glucose. beta-D-Glucoside + H2O <=> D-Glucose + ROH (R03527, EC 3.2.1.21). Catalysed by beta-glucosidase: 129077696.
* UDP-glucuronate <=> D-Glucuronate. UDP-glucuronate + H2O <=> UDP + D-Glucuronate (R08615, EC 2.4.1.17). Catalysed by glucuronosyltransferase: 129065545, 129068521, 129068856, 129069182, 129069189, 129083658, 129084920, 129084929.
* D-Glucuronolactone <=> D-Glucarate. D-Glucuronolactone + NAD+ + 2 H2O <=> D-Glucarate + NADH + H+ (R02957, EC 1.2.1.3). Catalysed by aldehyde dehydrogenase (NAD+): ALDH3A2, ALDH1B1, ALDH16A1, ALDH2; aldehyde dehydrogenase family 9 member A1: ALDH9A1; aldehyde dehydrogenase family 7 member A1: ALDH7A1.
* L-Arabitol <=> L-Arabinose. L-Arabitol + NAD+ <=> L-Arabinose + NADH + H+ (R01758, EC 1.1.1.21). Catalysed by aldehyde reductase: AKR1B1 (129062863), 129080771.
* L-Arabitol <=> L-Arabinose. L-Arabitol + NADP+ <=> L-Arabinose + NADPH + H+ (R01759, EC 1.1.1.21). Catalysed by aldehyde reductase: AKR1B1, 129080771.
* (GlcNAc)3 (Man)3 (Asn)1 <=> (GlcNAc)3 (LFuc)1 (Man)3 (Asn)1. GDP-L-fucose + G00014 <=> GDP + G10770 (R09319, EC 2.4.1.68). Catalysed by glycoprotein 6-alpha-L-fucosyltransferase: FUT8.
* (Gal)1 (GlcNAc)3 (LFuc)1 (Man)3 (Asn)1 <=> (Gal)1 (GlcNAc)2 (LFuc)1 (Man)3 (Asn)1. G13057 + H2O <=> N-Acetyl-D-glucosamine + G13058 (R09323, EC 3.2.1.52). Catalysed by hexosaminidase: HEXD (129086413).
* Indole-3-acetaldehyde <=> Indole-3-acetate. Indole-3-acetaldehyde + NAD+ + H2O <=> Indole-3-acetate + NADH + H+ (R02678, EC 1.2.1.3). Catalysed by aldehyde dehydrogenase (NAD+): ALDH3A2, ALDH1B1, ALDH16A1, ALDH2; aldehyde dehydrogenase family 9 member A1: ALDH9A1; aldehyde dehydrogenase family 7 member A1: ALDH7A1.
* L-Tryptophan <=> Indolepyruvate. L-Tryptophan + H2O + Oxygen <=> Indolepyruvate + Ammonia + Hydrogen peroxide (R00677, EC 1.4.3.2). Catalysed by L-amino-acid oxidase: 129069478, IL4I1.
* 3,4-Dihydroxyphenylacetaldehyde <=> 3,4-Dihydroxyphenylacetate. 3,4-Dihydroxyphenylacetaldehyde + NAD+ + H2O <=> 3,4-Dihydroxyphenylacetate + NADH + H+ (R03300, EC 1.2.1.5). Catalysed by aldehyde dehydrogenase (NAD(P)+): ALDH3B1, 129068343, ALDH3A1.
* 3,4-Dihydroxyphenylacetaldehyde <=> 3,4-Dihydroxyphenylacetate. 3,4-Dihydroxyphenylacetaldehyde + NADP+ + H2O <=> 3,4-Dihydroxyphenylacetate + NADPH + H+ (R03302, EC 1.2.1.5). Catalysed by aldehyde dehydrogenase (NAD(P)+): ALDH3B1, 129068343, ALDH3A1.
* L-Formylkynurenine <=> Formylanthranilate. L-Formylkynurenine + H2O <=> Formylanthranilate + L-Alanine (R03936, EC 3.7.1.3). Catalysed by kynureninase: KYNU.
* Formylanthranilate <=> Anthranilate. Formylanthranilate + H2O <=> Formate + Anthranilate (R00988, EC 3.5.1.9). Catalysed by arylformamidase: AFMID.
* Anthranilate <=> L-Kynurenine. L-Kynurenine + H2O <=> Anthranilate + L-Alanine (R00987, EC 3.7.1.3). Catalysed by kynureninase: KYNU.
* L-Kynurenine <=> 4-(2-Aminophenyl)-2,4-dioxobutanoate. L-Kynurenine + 2-Oxoglutarate <=> 4-(2-Aminophenyl)-2,4-dioxobutanoate + L-Glutamate (R01956, EC 2.6.1.7). Catalysed by kynurenine---oxoglutarate transaminase / cysteine-S-conjugate beta-lyase / glutamine---phenylpyruvate transaminase: KYAT1, KYAT3; kynurenine/2-aminoadipate aminotransferase: AADAT.
* 3-Hydroxyanthranilate <=> Cinnavalininate. 2 3-Hydroxyanthranilate + 4 Oxygen <=> Cinnavalininate + 2 Superoxide + 2 Hydrogen peroxide + 2 H+ (R02670, EC 1.11.1.6). Catalysed by catalase: CAT.
* Nicotinate D-ribonucleotide <=> Nicotinate. Nicotinate D-ribonucleotide + Diphosphate + ADP + Orthophosphate <=> Nicotinate + 5-Phospho-alpha-D-ribose 1-diphosphate + ATP + H2O + H+ (R01724, EC 6.3.4.21). Catalysed by nicotinate phosphoribosyltransferase: NAPRT (129084360).
* Nicotinamide <=> 1-Methylnicotinamide. S-Adenosyl-L-methionine + Nicotinamide + H+ <=> S-Adenosyl-L-homocysteine + 1-Methylnicotinamide (R01269, EC 2.1.1.1). Catalysed by nicotinamide N-methyltransferase: NNMT (129085875).
* 1-Methylnicotinamide <=> N1-Methyl-4-pyridone-5-carboxamide. 1-Methylnicotinamide + Oxygen + H2O <=> N1-Methyl-4-pyridone-5-carboxamide + Hydrogen peroxide + H+ (R04085, EC 1.2.3.1). Catalysed by aldehyde oxidase: 129080661, 129080714.
